AGORA2 Salmonella enterica subsp enterica serovar Agona str 62 H 72: Pyrimidine catabolism
Organism: Salmonella enterica subsp enterica serovar Agona str 62 H 72
16 reactions and 21 genes.

reaction | equation | compartment | EC | gene rule | PMID
2DOHMC5DPT: ATP:2-deoxy-5-hydroxymethylcytidine-5-diphosphate phosphotransferase | 2-Deoxy-5-hydroxymethylcytidine-5-diphosphate + ATP <=> 2-Deoxy-5-hydroxymethylcytidine-5-triphosphate + ADP | cytosol | - | WP_000963846.1 | -
CSND: Cytosine Deaminase | cytosine + H2O + H+ => Ammonium + uracil | cytosol | 3.5.4.1 | WP_001180680.1 or SA62_RS10905 | -
PYNP2r: Pyrimidine-Nucleoside Phosphorylase (Uracil) | phosphate + Uridine <=> alpha-D-Ribose 1-phosphate + uracil | cytosol | 2.4.2.2, 2.4.2.3 | WP_001182428.1 or WP_000045169.1 or SA62_RS12885 | -
DCTPAH: dCTP aminohydrolase (dUMP-forming) | dCTP + 2 H2O => dUMP + Ammonium + Diphosphate | cytosol | - | SA62_RS27570 or WP_000553527.1 | -
NTD1: 5-Nucleotidase (dUMP) | dUMP + H2O => Deoxyuridine + phosphate | cytosol | 3.1.3.5, 3.1.3.89 | (SA62_RS12105 or SA62_RS13290 or SA62_RS17840) or SA62_RS26275 | -
DHPM1: Dihydropyrimidinase (5, 6-Dihydrouracil) | 5,6-dihydrouracil + H2O => N-carbamoyl-beta-alaninate + H+ | cytosol | 3.5.2.2 | SA62_RS15225 | -
DHPM2: Dihydropyrimidinase (Dihydrothymine) | 5,6-dihydrothymine + H2O => 3-Ureidoisobutyrate + H+ | cytosol | 3.5.2.2 | SA62_RS15225 | -
DUTPDP: DUTP Diphosphatase | dUTP + H2O => dUMP + H+ + Diphosphate | cytosol | 3.6.1.-, 3.6.1.23, 3.6.1.9 | (SA62_RS15660 or WP_000976078.1) or (SA62_RS07530 or WP_001747665.1 or WP_001281933.1) | -
MCSNAH1r: 5-Methylcytosine aminohydrolase | 5-Methylcytosine + H2O + H+ => Ammonium + Thymine | cytosol | 3.5.4.1 | SA62_RS10905 or WP_001180680.1 | -
TMDPP: Thymidine Phosphorylase | phosphate + Thymidine <=> 2-Deoxy-D-ribose 1-phosphate + Thymine | cytosol | 2.4.2.2, 2.4.2.4 | SA62_RS12420 or WP_000477840.1 | -
NTD2: 5-Nucleotidase (UMP) | H2O + UMP => phosphate + Uridine | cytosol | 3.1.3.5 | SA62_RS17840 or SA62_RS13290 or SA62_RS12105 | -
NTD3: 5-Nucleotidase (dCMP) | dCMP + H2O => Deoxycytidine + phosphate | cytosol | 3.1.3.5, 3.1.3.89 | SA62_RS12105 or SA62_RS13290 or SA62_RS17840 | -
DCYTD: Deoxycytidine Deaminase | Deoxycytidine + H2O + H+ => Deoxyuridine + Ammonium | cytosol | 3.5.4.5 | (SA62_RS27570 or WP_000553527.1) or SA62_RS17605 | -
NTD4: 5-Nucleotidase (CMP) | CMP + H2O => Cytidine + phosphate | cytosol | 3.1.3.5, 3.1.3.91 | SA62_RS12105 or SA62_RS13290 or SA62_RS17840 | -
CYTD: Cytidine Deaminase | Cytidine + H2O + H+ => Ammonium + Uridine | cytosol | 3.5.4.5 | (SA62_RS27570 or WP_000553527.1) or SA62_RS17605 | -
NTD5: 5-Nucleotidase (dTMP) | dTMP + H2O => phosphate + Thymidine | cytosol | 3.1.3.35, 3.1.3.5, 3.1.3.89 | SA62_RS17840 or SA62_RS13290 or SA62_RS12105 | -

Genes: WP_000963846.1, WP_001180680.1, SA62_RS10905, SA62_RS27570, WP_000553527.1, SA62_RS17605, SA62_RS15225, SA62_RS15660, WP_000976078.1, SA62_RS07530, WP_001747665.1, WP_001281933.1, SA62_RS12105, SA62_RS13290, SA62_RS17840, SA62_RS26275, WP_001182428.1, WP_000045169.1, SA62_RS12885, SA62_RS12420, WP_000477840.1